Biosynthesis of 12-, 14- and 16-membered macrolides in Firmicutes bacterium CAG:238 (metagenomic species pangenome msp_0392)
Subsystem of Gut microbiome atlas model msp_0392, a genome-scale metabolic model of Firmicutes bacterium CAG:238 (metagenomic species pangenome msp_0392). It holds 16 reactions.
The model file names no subsystems; reactions are grouped by the subsystem or pathway that their identifiers have in BiGG, VMH, KEGG or MetaCyc, so a group may be only a fragment of its pathway.

1. rxn04345, EC 2.4.1.-
   dTDP-L-oleandrose + Avermectin B2a aglycone <-> dTDP + Avermectin B2a monosaccharide  (cytosol)

2. rxn04346, EC 2.4.1.-
   dTDP-L-oleandrose + Avermectin B2a monosaccharide <-> dTDP + Avermectin B2a  (cytosol)

3. rxn04347, EC 2.4.1.-
   dTDP-L-oleandrose + Avermectin A2a aglycone <-> dTDP + Avermectin A2a monosaccharide  (cytosol)

4. rxn04348, EC 2.4.1.-
   dTDP-L-oleandrose + Avermectin A2a monosaccharide <-> dTDP + Avermectin A2a  (cytosol)

5. rxn04349, EC 2.4.1.-
   dTDP-L-oleandrose + Avermectin B1a aglycone <-> dTDP + Avermectin B1a monosaccharide  (cytosol)

6. rxn04350, EC 2.4.1.-
   dTDP-L-oleandrose + Avermectin B1a monosaccharide <-> dTDP + Avermectin B1a  (cytosol)

7. rxn04351, EC 2.4.1.-
   dTDP-L-oleandrose + Avermectin A1a aglycone <-> dTDP + Avermectin A1a monosaccharide  (cytosol)

8. rxn04352, EC 2.4.1.-
   dTDP-L-oleandrose + Avermectin A1a monosaccharide <-> dTDP + Avermectin A1a  (cytosol)

9. rxn04353, EC 2.4.1.-
   dTDP-L-oleandrose + Avermectin B2b aglycone <-> dTDP + Avermectin B2b monosaccharide  (cytosol)

10. rxn04354, EC 2.4.1.-
   dTDP-L-oleandrose + Avermectin B2b monosaccharide <-> dTDP + Avermectin B2b  (cytosol)

11. rxn04355, EC 2.4.1.-
   dTDP-L-oleandrose + Avermectin A2b aglycone <-> dTDP + Avermectin A2b monosaccharide  (cytosol)

12. rxn04356, EC 2.4.1.-
   dTDP-L-oleandrose + Avermectin A2b monosaccharide <-> dTDP + Avermectin A2b  (cytosol)

13. rxn04357, EC 2.4.1.-
   dTDP-L-oleandrose + Avermectin B1b aglycone <-> dTDP + Avermectin B1b monosaccharide  (cytosol)

14. rxn04358, EC 2.4.1.-
   dTDP-L-oleandrose + Avermectin B1b monosaccharide <-> dTDP + Avermectin B1b  (cytosol)

15. rxn04359, EC 2.4.1.-
   dTDP-L-oleandrose + Avermectin A1b aglycone <-> dTDP + Avermectin A1b monosaccharide  (cytosol)

16. rxn04360, EC 2.4.1.-
   dTDP-L-oleandrose + Avermectin A1b monosaccharide <-> dTDP + Avermectin A1b  (cytosol)